One subsystem of EMBL GEMs Alcaligenes faecalis ZD02, a genome-scale metabolic model of Alcaligenes faecalis ZD02: 6 reactions and 7 genes.
The model file names no subsystems; reactions are grouped by the subsystem or pathway that their identifiers have in BiGG, VMH, KEGG or MetaCyc, so a group may be only a fragment of its pathway.

reaction | equation | compartment | EC | gene rule | PMID
Isocitrate lyase | Isocitrate => Glyoxylate + Succinate | cytosol | 4.1.3.1 | aceA [WP_009455950_1] | -
Malate synthase | Acetyl-CoA + Glyoxylate + H2O => CoA + H+ + L-Malate | cytosol | 2.3.3.9 | UZ73_RS10070 [WP_045930534_1] | -
Malic enzyme (NADP) | L-Malate + NADP+ => CO2 + NADPH + Pyruvate | cytosol | 1.1.1.40 | UZ73_RS05390 [WP_042484157_1] | -
Inorganic diphosphatase | H2O + Diphosphate => H+ + 2 Phosphate | cytosol | 3.6.1.1 | ppa [WP_042481091_1] or UZ73_RS06160 [WP_042483793_1] or surE [WP_045929949_1] | -
Inorganic triphosphatase | H2O + Inorganic triphosphate => H+ + Phosphate + Diphosphate | cytosol | 3.6.1.25 | UZ73_RS06160 [WP_042483793_1] or surE [WP_045929949_1] | -
Phosphoenolpyruvate carboxylase | CO2 + H2O + Phosphoenolpyruvate => H+ + Oxaloacetate + Phosphate | cytosol | 4.1.1.31 | ppc [WP_045930733_1] | -

Genes: aceA, UZ73_RS10070, UZ73_RS05390, ppa, UZ73_RS06160, surE, ppc

Subsystem: Anaplerotic Reactions